One subsystem of Brevundimonas-naejangsanensis (paromita98/RECONSTRUCTION-OF-GENOME-SCALE-METABOLIC-MODEL), a genome-scale metabolic model of Brevundimonas naejangsanensis: 5 reactions and 3 genes.

1. L-Aspartic acid:oxygen oxidoreductase (deaminating), EC 1.4.3.16
   H2O + O2 + L-Aspartate → H2O2 + NH3 + Oxaloacetate  (cytosol)
   Genes: NZ_CP032707_1_1048749_1050530 or NZ_CP032707_1_1565641_1567041

2. L-aspartate:oxygen oxidoreductase, EC 1.4.3.16
   O2 + L-Aspartate → H+ + H2O2 + Iminoaspartate  (cytosol)
   Genes: NZ_CP032707_1_1048749_1050530 or NZ_CP032707_1_1565641_1567041

3. glycerone phosphate:iminosuccinate alkyltransferase (cyclizing), EC 2.5.1.72
   Iminoaspartate + Glycerone-phosphate → 2 H2O + Phosphate + Quinolinate  (cytosol)
   Genes: NZ_CP032707_1_1563575_1564471

4. Nicotinate-nucleotide:pyrophosphate phosphoribosyltransferase (carboxylating), EC 2.4.2.19
   H+ + PRPP + Quinolinate → PPi + CO2 + Nicotinate ribonucleotide  (cytosol)

5. L-aspartate : fumarate oxidoreductase (deaminating), EC 1.4.3.16
   L-Aspartate + Fumarate → H+ + Succinate + Iminoaspartate  (cytosol)
   Genes: NZ_CP032707_1_1048749_1050530 or NZ_CP032707_1_1565641_1567041

Subsystem: nicotine biosynthesis